One subsystem of 2702.503 (emmamglass/bacterialvaginosis_interactions), a genome-scale metabolic model of Gardnerella vaginalis: 4 reactions and 3 genes.
The model file names no subsystems; reactions are grouped by the subsystem or pathway that their identifiers have in BiGG, VMH, KEGG or MetaCyc, so a group may be only a fragment of its pathway.
Identifiers like lagg:B0E33_10030 are KEGG genes, often of other species, which seem to stand in for this genome's matching genes.

reaction | equation | compartment | EC | gene rule | PMID
2-phenylacetamide amidohydrolase | 2-Phenylacetamide + H2O + H+ <-> PACT + NH3 | cytosol | 3.5.1.4 | lagg:B0E33_10030 | -
Phenylacetate-Coa Ligase | ATP + CoA + PACT -> Phenylacetyl-CoA + PPi + AMP + 2 H+ | cytosol | 6.2.1.30 | dba:Dbac_1405 | -
Aldehyde:NADP+ oxidoreductase | alpha-Tolualdehyde + H2O + NADP <-> NADPH + H+ + PACT | cytosol | 1.2.1.5 | - | -
Phenylalanine Transaminase | L-Glutamate + Phenylpyruvate <-> 2-Oxoglutarate + L-Phenylalanine | cytosol | 2.6.1.1, 2.6.1.5, 2.6.1.57 | gva:HMPREF0424_1220 | -

Subsystem: Phenylalanine metabolism